Lactobacillus salivarius strain BCRC 12574 (Tjmoutinho/Lactobacillus): Glycine, serine and threonine metabolism
Organism: Ligilactobacillus salivarius
17 reactions and 19 genes.
The model file names no subsystems; reactions are grouped by the subsystem or pathway that their identifiers have in BiGG, VMH, KEGG or MetaCyc, so a group may be only a fragment of its pathway.

1. ATP:L-aspartate 4-phosphotransferase, EC 2.7.2.4
   ATP + L-Aspartate <=> ADP + 4-Phospho-L-aspartate  (cytosol)
   Genes: 1624__SBML_DOTpSBML_DOT__peg_._1364

2. L-Aspartate-4-semialdehyde:NADP+ oxidoreductase (phosphorylating), EC 1.2.1.11
   NADPH + H+ + 4-Phospho-L-aspartate => NADP + Phosphate + L-Aspartate4-semialdehyde  (cytosol)
   Genes: 1624__SBML_DOTpSBML_DOT__peg_._452 or 1624__SBML_DOTpSBML_DOT__peg_._452

3. L-Homoserine:NAD+ oxidoreductase, EC 1.1.1.3
   NAD + L-Homoserine <=> NADH + H+ + L-Aspartate4-semialdehyde  (cytosol)
   Genes: 1624__SBML_DOTpSBML_DOT__peg_._922 or 1624__SBML_DOTpSBML_DOT__peg_._922

4. L-Homoserine:NADP+ oxidoreductase, EC 1.1.1.3
   NADP + L-Homoserine <=> NADPH + H+ + L-Aspartate4-semialdehyde  (cytosol)
   Genes: 1624__SBML_DOTpSBML_DOT__peg_._922 or 1624__SBML_DOTpSBML_DOT__peg_._922

5. ATP:(R)-glycerate 3-phosphotransferase, EC 2.7.1.31
   ATP + Glycerate <=> ADP + H+ + 3-Phosphoglycerate  (cytosol)
   Genes: 1624__SBML_DOTpSBML_DOT__peg_._767

6. 3-Phospho-D-glycerate:NAD+ 2-oxidoreductase, EC 1.1.1.95
   NAD + 3-Phosphoglycerate <=> NADH + H+ + 3-Phosphonooxypyruvate  (cytosol)
   Genes: 1624__SBML_DOTpSBML_DOT__peg_._1323 or 1624__SBML_DOTpSBML_DOT__peg_._592

7. 3-Phosphoserine:2-oxoglutarate aminotransferase, EC 2.6.1.52
   2-Oxoglutarate + phosphoserine <=> L-Glutamate + 3-Phosphonooxypyruvate  (cytosol)
   Genes: 1624__SBML_DOTpSBML_DOT__peg_._593

8. ATP:L-homoserine O-phosphotransferase, EC 2.7.1.39
   ATP + L-Homoserine <=> ADP + H+ + O-Phospho-L-homoserine  (cytosol)
   Genes: 1624__SBML_DOTpSBML_DOT__peg_._923

9. O-phospho-L-homoserine phosphate-lyase (adding water;L-threonine-forming), EC 4.2.3.1, 4.2.99.2
   H2O + O-Phospho-L-homoserine => Phosphate + L-Threonine  (cytosol)
   Genes: 1624__SBML_DOTpSBML_DOT__peg_._920

10. L-Arginine:glycine amidinotransferase, EC 2.1.4.1
   Glycine + L-Arginine <=> Ornithine + Glycocyamine  (cytosol)
   Genes: 1624__SBML_DOTpSBML_DOT__peg_._1771 or 1624__SBML_DOTpSBML_DOT__peg_._1871

11. rxn12191, EC 1.1.1.-, 1.1.1.1
   NADP + Choline <=> NADPH + H+ + Betaine aldehyde  (cytosol)
   Genes: 1624__SBML_DOTpSBML_DOT__peg_._1861 or 1624__SBML_DOTpSBML_DOT__peg_._722

12. choline dehydrogenase, EC 1.1.1.1
   NAD + Choline <=> NADH + H+ + Betaine aldehyde  (cytosol)
   Genes: 1624__SBML_DOTpSBML_DOT__peg_._1861 or 1624__SBML_DOTpSBML_DOT__peg_._722

13. L-cystathionine cysteine-lyase (deaminating; 2-oxobutanoate-forming), EC 4.4.1.1
   H2O + Cystathionine => NH3 + L-Cysteine + 2-Oxobutyrate  (cytosol)
   Genes: 1624__SBML_DOTpSBML_DOT__peg_._665

14. L-serine hydro-lyase (adding hydrogen sulfide, L-cysteine-forming), EC 4.2.1.22
   L-Serine + H+ + H2S <=> H2O + L-Cysteine  (cytosol)
   Genes: 1624__SBML_DOTpSBML_DOT__peg_._666

15. L-serine ammonia-lyase, EC 4.2.1.13, 4.3.1.17, 4.3.1.19
   L-Serine => NH3 + Pyruvate  (cytosol)
   Genes: 1624__SBML_DOTpSBML_DOT__peg_._1837 and 1624__SBML_DOTpSBML_DOT__peg_._1838

16. 5,10-Methylenetetrahydrofolate:glycine hydroxymethyltransferase, EC 2.1.2.1
   H2O + Glycine + 5-10-Methylenetetrahydrofolate <=> L-Serine + Tetrahydrofolate  (cytosol)
   Genes: 1624__SBML_DOTpSBML_DOT__peg_._1539

17. S-aminomethyldihydrolipoylprotein:(6S)-tetrahydrofolate aminomethyltransferase (ammonia-forming), EC 2.1.2.10
   Tetrahydrofolate + S-Aminomethyldihydrolipoylprotein => NH3 + 5-10-Methylenetetrahydrofolate + Dihydrolipolprotein  (cytosol)
   Genes: 1624__SBML_DOTpSBML_DOT__peg_._1702

Genes: 1624__SBML_DOTpSBML_DOT__peg_._1837, 1624__SBML_DOTpSBML_DOT__peg_._1838, 1624__SBML_DOTpSBML_DOT__peg_._1364, 1624__SBML_DOTpSBML_DOT__peg_._767, 1624__SBML_DOTpSBML_DOT__peg_._1539, 1624__SBML_DOTpSBML_DOT__peg_._922, 1624__SBML_DOTpSBML_DOT__peg_._452, 1624__SBML_DOTpSBML_DOT__peg_._923, 1624__SBML_DOTpSBML_DOT__peg_._1771, 1624__SBML_DOTpSBML_DOT__peg_._1871, 1624__SBML_DOTpSBML_DOT__peg_._1861, 1624__SBML_DOTpSBML_DOT__peg_._722, 1624__SBML_DOTpSBML_DOT__peg_._920, 1624__SBML_DOTpSBML_DOT__peg_._666, 1624__SBML_DOTpSBML_DOT__peg_._1323, 1624__SBML_DOTpSBML_DOT__peg_._592, 1624__SBML_DOTpSBML_DOT__peg_._1702, 1624__SBML_DOTpSBML_DOT__peg_._665, 1624__SBML_DOTpSBML_DOT__peg_._593